Fatty acid synthesis in Campylobacter jejuni subsp jejuni LMG 23218
Subsystem of AGORA2 Campylobacter jejuni subsp jejuni LMG 23218, a genome-scale metabolic model of Campylobacter jejuni subsp jejuni LMG 23218, version 2.01. It holds 109 reactions and 8 genes.

reaction | equation | compartment | EC | gene rule | PMID
2-methylpropionyl-ACPmalonyl-[acyl-carrier-protein] C-acyltransferase (decarboxylating) | 2-methylpropionyl-ACP,isobutyryl-ACP + H+ + Malonyl-[acyl-carrier protein] -> 4-methyl-3-oxo-pentanoyl-ACP + acyl carrier protein + CO2 | cytosol | 2.3.1.41 | CJE102_RS08580 and (CJE102_RS00275 or CJE102_RS02655) | -
4-methyl-3-oxo-pentanoyl-ACPNADP+ oxidoreductase | 4-methyl-3-oxo-pentanoyl-ACP + H+ + NADPH <-> 4-methyl-3-hydroxy-pentanoyl-ACP + NADP+ | cytosol | 1.1.1.100 | CJE102_RS07270 or CJE102_RS08615 | -
acyl-[acyl-carrier-protein] synthetase  (n-C12:0) | acyl carrier protein + ATP + laurate -> AMP + Dodecanoyl-ACP (n-C12:0ACP) + Diphosphate | cytosol | 6.2.1.20 | - | -
3-oxoacyl-[acyl-carrier-protein] synthase (n-C14:0) | Dodecanoyl-ACP (n-C12:0ACP) + H+ + Malonyl-[acyl-carrier protein] -> 3-Oxotetradecanoyl-[acyl-carrier protein] + acyl carrier protein + CO2 | cytosol | 2.3.1.41 | CJE102_RS08580 and (CJE102_RS02655 or CJE102_RS00275) | -
3-oxoacyl-[acyl-carrier-protein] reductase (n-C14:0) | 3-Oxotetradecanoyl-[acyl-carrier protein] + H+ + NADPH <-> (R)-3-Hydroxytetradecanoyl-[acyl-carrier protein] + NADP+ | cytosol | 1.1.1.100 | (CJE102_RS08615 or CJE102_RS07270) or WP_002859879.1 | -
3-hydroxyacyl-[acyl-carrier-protein] dehydratase (n-C14:0) | (R)-3-Hydroxytetradecanoyl-[acyl-carrier protein] -> H2O + trans-Tetradec-2-enoyl-[acyl-carrier protein] | cytosol | 4.2.1.59 | - | -
enoyl-[acyl-carrier-protein] reductase (NADH) (n-C14:0) | H+ + NADH + trans-Tetradec-2-enoyl-[acyl-carrier protein] -> Myristoyl-ACP (n-C14:0ACP) + NAD+ | cytosol | 1.3.1.9 | CJE102_RS03565 | -
3-oxoacyl-[acyl-carrier-protein] synthase (n-C16:0) | H+ + Malonyl-[acyl-carrier protein] + Myristoyl-ACP (n-C14:0ACP) -> 3-Oxohexadecanoyl-[acyl-carrier protein] + acyl carrier protein + CO2 | cytosol | 2.3.1.41 | CJE102_RS08580 and (CJE102_RS00275 or CJE102_RS02655) | -
3-oxoacyl-[acyl-carrier-protein] reductase (n-C16:0) | 3-Oxohexadecanoyl-[acyl-carrier protein] + H+ + NADPH <-> R-3-hydroxypalmitoyl-[acyl-carrier protein] + NADP+ | cytosol | 1.1.1.100 | (CJE102_RS07270 or CJE102_RS08615) or WP_002859879.1 | -
3-methylbutanoyl-ACPmalonyl-[acyl-carrier-protein] C-acyltransferase (decarboxylating) | 3-methylbutanoyl-ACP,isovaleryl-ACP + H+ + Malonyl-[acyl-carrier protein] -> 5-methyl-3-oxo-hexanoyl-ACP + acyl carrier protein + CO2 | cytosol | 2.3.1.41 | CJE102_RS08580 and (CJE102_RS02655 or CJE102_RS00275) | -
5-methyl-3-oxo-hexanoyl-ACPNADP+ oxidoreductase | 5-methyl-3-oxo-hexanoyl-ACP + H+ + NADPH <-> 5-methyl-3-hydroxy-hexanoyl-ACP + NADP+ | cytosol | 1.1.1.100 | CJE102_RS08615 or CJE102_RS07270 | -
5-methyl-3-hydroxy-hexanoyl-ACP hydro-lyase | 5-methyl-3-hydroxy-hexanoyl-ACP -> 5-methyl-trans-hex-2-enoyl-ACP + H2O | cytosol | 4.2.1.59 | - | -
5-methyl-trans-hex-2-enoyl-ACPNAD+ oxidoreductase (A-specific) | 5-methyl-trans-hex-2-enoyl-ACP + H+ + NADH -> 5-methyl-hexanoyl-ACP + NAD+ | cytosol | 1.3.1.9 | CJE102_RS03565 | -
5-methyl-hexanoyl-ACPmalonyl-[acyl-carrier-protein] C-acyltransferase (decarboxylating) | 5-methyl-hexanoyl-ACP + H+ + Malonyl-[acyl-carrier protein] -> 7-methyl-3-oxo-octanoyl-ACP + acyl carrier protein + CO2 | cytosol | 2.3.1.41 | (CJE102_RS02655 or CJE102_RS00275) and CJE102_RS08580 | -
7-methyl-3-oxo-octanoyl-ACPNADP+ oxidoreductase | 7-methyl-3-oxo-octanoyl-ACP + H+ + NADPH <-> 7-methyl-3-hydroxy-octanoyl-ACP + NADP+ | cytosol | 1.1.1.100 | CJE102_RS08615 or CJE102_RS07270 | -
7-methyl-3-hydroxy-octanoyl-ACP hydro-lyase | 7-methyl-3-hydroxy-octanoyl-ACP -> 7-methyl-trans-oct-2-enoyl-ACP + H2O | cytosol | 4.2.1.59 | - | -
7-methyl-trans-oct-2-enoyl-ACPNAD+ oxidoreductase (A-specific) | 7-methyl-trans-oct-2-enoyl-ACP + H+ + NADH -> 7-methyl-octanoyl-ACP + NAD+ | cytosol | 1.3.1.9 | CJE102_RS03565 | -
7-methyl-octanoyl-ACPmalonyl-[acyl-carrier-protein] C-acyltransferase (decarboxylating) | 7-methyl-octanoyl-ACP + H+ + Malonyl-[acyl-carrier protein] -> 9-methyl-3-oxo-decanoyl-ACP + acyl carrier protein + CO2 | cytosol | 2.3.1.41 | (CJE102_RS00275 or CJE102_RS02655) and CJE102_RS08580 | -
9-methyl-3-oxo-decanoyl-ACPNADP+ oxidoreductase | 9-methyl-3-oxo-decanoyl-ACP + H+ + NADPH <-> 9-methyl-3-hydroxy-decanoyl-ACP + NADP+ | cytosol | 1.1.1.100 | CJE102_RS08615 or CJE102_RS07270 | -
9-methyl-3-hydroxy-decanoyl-ACP hydro-lyase | 9-methyl-3-hydroxy-decanoyl-ACP -> 9-methyl-trans-dec-2-enoyl-ACP + H2O | cytosol | 4.2.1.59 | - | -
9-methyl-trans-dec-2-enoyl-ACPNAD+ oxidoreductase (A-specific) | 9-methyl-trans-dec-2-enoyl-ACP + H+ + NADH -> 9-methyl-decanoyl-ACP + NAD+ | cytosol | 1.3.1.9 | CJE102_RS03565 | -
9-methyl-decanoyl-ACPmalonyl-[acyl-carrier-protein] C-acyltransferase (decarboxylating) | 9-methyl-decanoyl-ACP + H+ + Malonyl-[acyl-carrier protein] -> 11-methyl-3-oxo-dodecanoyl-ACP + acyl carrier protein + CO2 | cytosol | 2.3.1.41 | (CJE102_RS02655 or CJE102_RS00275) and CJE102_RS08580 | -
11-methyl-3-oxo-dodecanoyl-ACPNADP+ oxidoreductase | 11-methyl-3-oxo-dodecanoyl-ACP + H+ + NADPH <-> 11-methyl-3-hydroxy-dodecanoyl-ACP + NADP+ | cytosol | 1.1.1.100 | CJE102_RS08615 or CJE102_RS07270 | -
11-methyl-3-hydroxy-dodecanoyl-ACP hydro-lyase | 11-methyl-3-hydroxy-dodecanoyl-ACP -> 11-methyl-trans-dodec-2-enoyl-ACP + H2O | cytosol | 4.2.1.59 | - | -
11-methyl-trans-dodec-2-enoyl-ACPNAD+ oxidoreductase (A-specific) | 11-methyl-trans-dodec-2-enoyl-ACP + H+ + NADH -> 11-methyl-dodecanoyl-ACP + NAD+ | cytosol | 1.3.1.9 | CJE102_RS03565 | -
11-methyl-dodecanoyl-ACPmalonyl-[acyl-carrier-protein] C-acyltransferase (decarboxylating) | 11-methyl-dodecanoyl-ACP + H+ + Malonyl-[acyl-carrier protein] -> 13-methyl-3-oxo-tetra-decanoyl-ACP + acyl carrier protein + CO2 | cytosol | 2.3.1.41 | CJE102_RS08580 and (CJE102_RS02655 or CJE102_RS00275) | -
13-methyl-3-oxo-tetra-decanoyl-ACPNADP+ oxidoreductase | 13-methyl-3-oxo-tetra-decanoyl-ACP + H+ + NADPH <-> 13-methyl-3-hydroxy-tetra-decanoyl-ACP + NADP+ | cytosol | 1.1.1.100 | CJE102_RS08615 or CJE102_RS07270 | -
13-methyl-3-hydroxy-tetra-decanoyl-ACP hydro-lyase | 13-methyl-3-hydroxy-tetra-decanoyl-ACP -> 13-methyl-trans-tetra-dec-2-enoyl-ACP + H2O | cytosol | 4.2.1.59 | - | -
13-methyl-trans-tetra-dec-2-enoyl-ACPNAD+ oxidoreductase (A-specific) | 13-methyl-trans-tetra-dec-2-enoyl-ACP + H+ + NADH -> 13-methyl-tetra-decanoyl-ACP + NAD+ | cytosol | 1.3.1.9 | CJE102_RS03565 | -
13-methyl-tetra-decanoyl-ACPmalonyl-[acyl-carrier-protein] C-acyltransferase (decarboxylating) | 13-methyl-tetra-decanoyl-ACP + H+ + Malonyl-[acyl-carrier protein] -> 15-methyl-3-oxo-hexa-decanoyl-ACP + acyl carrier protein + CO2 | cytosol | 2.3.1.41 | CJE102_RS08580 and (CJE102_RS02655 or CJE102_RS00275) | -
15-methyl-3-oxo-hexa-decanoyl-ACPNADP+ oxidoreductase | 15-methyl-3-oxo-hexa-decanoyl-ACP + H+ + NADPH <-> 15-methyl-3-hydroxy-hexa-decanoyl-ACP + NADP+ | cytosol | 1.1.1.100 | CJE102_RS07270 or CJE102_RS08615 | -
15-methyl-3-hydroxy-hexa-decanoyl-ACP hydro-lyase | 15-methyl-3-hydroxy-hexa-decanoyl-ACP -> 15-methyl-trans-hexa-dec-2-enoyl-ACP + H2O | cytosol | 4.2.1.59 | - | -
15-methyl-trans-hexa-dec-2-enoyl-ACPNAD+ oxidoreductase (A-specific) | 15-methyl-trans-hexa-dec-2-enoyl-ACP + H+ + NADH -> 15-methyl-hexa-decanoyl-ACP + NAD+ | cytosol | 1.3.1.9 | CJE102_RS03565 | -
4-methyl-3-oxo-hexanoyl-ACPmalonyl-[acyl-carrier-protein] C-acyltransferase (decarboxylating) | 2-methylbutanoyl-ACP,2-methylbutyryl-ACP + H+ + Malonyl-[acyl-carrier protein] -> 4-methyl-3-oxo-hexanoyl-ACP + acyl carrier protein + CO2 | cytosol | 2.3.1.41 | CJE102_RS08580 and (CJE102_RS02655 or CJE102_RS00275) | -
4-methyl-3-oxo-hexanoyl-ACPNADP+ oxidoreductase | 4-methyl-3-oxo-hexanoyl-ACP + H+ + NADPH <-> 4-methyl-3-hydroxy-hexanoyl-ACP + NADP+ | cytosol | 1.1.1.100 | CJE102_RS08615 or CJE102_RS07270 | -
4-methyl-3-hydroxy-hexanoyl-ACP hydro-lyase | 4-methyl-3-hydroxy-hexanoyl-ACP -> 4-methyl-trans-hex-2-enoyl-ACP + H2O | cytosol | 4.2.1.59 | - | -
4-methyl-trans-hex-2-enoyl-ACPNAD+ oxidoreductase (A-specific) | 4-methyl-trans-hex-2-enoyl-ACP + H+ + NADH -> 4-methyl-hexanoyl-ACP + NAD+ | cytosol | 1.3.1.9 | CJE102_RS03565 | -
4-methyl-hexanoyl-ACPmalonyl-[acyl-carrier-protein] C-acyltransferase (decarboxylating) | 4-methyl-hexanoyl-ACP + H+ + Malonyl-[acyl-carrier protein] -> 6-methyl-3-oxo-octanoyl-ACP + acyl carrier protein + CO2 | cytosol | 2.3.1.41 | CJE102_RS08580 and (CJE102_RS02655 or CJE102_RS00275) | -
6-methyl-3-oxo-octanoyl-ACPNADP+ oxidoreductase | 6-methyl-3-oxo-octanoyl-ACP + H+ + NADPH <-> 6-methyl-3-hydroxy-octanoyl-ACP + NADP+ | cytosol | 1.1.1.100 | CJE102_RS07270 or CJE102_RS08615 | -
6-methyl-3-hydroxy-octanoyl-ACP hydro-lyase | 6-methyl-3-hydroxy-octanoyl-ACP -> 6-methyl-trans-oct-2-enoyl-ACP + H2O | cytosol | 4.2.1.59 | - | -
6-methyl-trans-oct-2-enoyl-ACPNAD+ oxidoreductase (A-specific) | 6-methyl-trans-oct-2-enoyl-ACP + H+ + NADH -> 6-methyl-octanoyl-ACP + NAD+ | cytosol | 1.3.1.9 | CJE102_RS03565 | -
6-methyl-octanoyl-ACPmalonyl-[acyl-carrier-protein] C-acyltransferase (decarboxylating) | 6-methyl-octanoyl-ACP + H+ + Malonyl-[acyl-carrier protein] -> 8-methyl-3-oxo-decanoyl-ACP + acyl carrier protein + CO2 | cytosol | 2.3.1.41 | (CJE102_RS02655 or CJE102_RS00275) and CJE102_RS08580 | -
8-methyl-3-oxo-decanoyl-ACPNADP+ oxidoreductase | 8-methyl-3-oxo-decanoyl-ACP + H+ + NADPH <-> 8-methyl-3-hydroxy-decanoyl-ACP + NADP+ | cytosol | 1.1.1.100 | CJE102_RS08615 or CJE102_RS07270 | -
8-methyl-3-hydroxy-decanoyl-ACP hydro-lyase | 8-methyl-3-hydroxy-decanoyl-ACP -> 8-methyl-trans-dec-2-enoyl-ACP + H2O | cytosol | 4.2.1.59 | - | -
8-methyl-trans-dec-2-enoyl-ACPNAD+ oxidoreductase (A-specific) | 8-methyl-trans-dec-2-enoyl-ACP + H+ + NADH -> 8-methyl-decanoyl-ACP + NAD+ | cytosol | 1.3.1.9 | CJE102_RS03565 | -
8-methyl-decanoyl-ACPmalonyl-[acyl-carrier-protein] C-acyltransferase (decarboxylating) | 8-methyl-decanoyl-ACP + H+ + Malonyl-[acyl-carrier protein] -> 10-methyl-3-oxo-dodecanoyl-ACP + acyl carrier protein + CO2 | cytosol | 2.3.1.41 | CJE102_RS08580 and (CJE102_RS02655 or CJE102_RS00275) | -
10-methyl-3-oxo-dodecanoyl-ACPNADP+ oxidoreductase | 10-methyl-3-oxo-dodecanoyl-ACP + H+ + NADPH <-> 10-methyl-3-hydroxy-dodecanoyl-ACP + NADP+ | cytosol | 1.1.1.100 | CJE102_RS08615 or CJE102_RS07270 | -
10-methyl-3-hydroxy-dodecanoyl-ACP hydro-lyase | 10-methyl-3-hydroxy-dodecanoyl-ACP -> 10-methyl-trans-dodec-2-enoyl-ACP + H2O | cytosol | 4.2.1.59 | - | -
10-methyl-trans-dodec-2-enoyl-ACPNAD+ oxidoreductase (A-specific) | 10-methyl-trans-dodec-2-enoyl-ACP + H+ + NADH -> 10-methyl-dodecanoyl-ACP + NAD+ | cytosol | 1.3.1.9 | CJE102_RS03565 | -
10-methyl-dodecanoyl-ACPmalonyl-[acyl-carrier-protein] C-acyltransferase (decarboxylating) | 10-methyl-dodecanoyl-ACP + H+ + Malonyl-[acyl-carrier protein] -> 12-methyl-3-oxo-tetra-decanoyl-ACP + acyl carrier protein + CO2 | cytosol | 2.3.1.41 | CJE102_RS08580 and (CJE102_RS00275 or CJE102_RS02655) | -
12-methyl-3-oxo-tetra-decanoyl-ACPNADP+ oxidoreductase | 12-methyl-3-oxo-tetra-decanoyl-ACP + H+ + NADPH <-> 12-methyl-3-hydroxy-tetra-decanoyl-ACP + NADP+ | cytosol | 1.1.1.100 | CJE102_RS07270 or CJE102_RS08615 | -
12-methyl-3-hydroxy-tetra-decanoyl-ACP hydro-lyase | 12-methyl-3-hydroxy-tetra-decanoyl-ACP -> 12-methyl-trans-tetra-dec-2-enoyl-ACP + H2O | cytosol | 4.2.1.59 | - | -
12-methyl-trans-tetra-dec-2-enoyl-ACPNAD+ oxidoreductase (A-specific) | 12-methyl-trans-tetra-dec-2-enoyl-ACP + H+ + NADH -> 12-methyl-tetra-decanoyl-ACP + NAD+ | cytosol | 1.3.1.9 | CJE102_RS03565 | -
12-methyl-tetra-decanoyl-ACPmalonyl-[acyl-carrier-protein] C-acyltransferase (decarboxylating) | 12-methyl-tetra-decanoyl-ACP + H+ + Malonyl-[acyl-carrier protein] -> 14-methyl-3-oxo-hexa-decanoyl-ACP + acyl carrier protein + CO2 | cytosol | 2.3.1.41 | (CJE102_RS00275 or CJE102_RS02655) and CJE102_RS08580 | -
14-methyl-3-oxo-hexa-decanoyl-ACPNADP+ oxidoreductase | 14-methyl-3-oxo-hexa-decanoyl-ACP + H+ + NADPH <-> 14-methyl-3-hydroxy-hexa-decanoyl-ACP + NADP+ | cytosol | 1.1.1.100 | CJE102_RS08615 or CJE102_RS07270 | -
14-methyl-3-hydroxy-hexa-decanoyl-ACP hydro-lyase | 14-methyl-3-hydroxy-hexa-decanoyl-ACP -> 14-methyl-trans-hexa-dec-2-enoyl-ACP + H2O | cytosol | 4.2.1.59 | - | -
14-methyl-trans-hexa-dec-2-enoyl-ACPNAD+ oxidoreductase (A-specific) | 14-methyl-trans-hexa-dec-2-enoyl-ACP + H+ + NADH -> 14-methyl-hexa-decanoyl-ACP + NAD+ | cytosol | 1.3.1.9 | CJE102_RS03565 | -
10-methyl-trans-undec-2-enoyl-ACPNAD+ oxidoreductase (A-specific) | 10-methyl-trans-undec-2-enoyl-ACP + H+ + NADH -> 10-methyl-undecanoyl-ACP + NAD+ | cytosol | 1.3.1.9 | CJE102_RS03565 | -
10-methyl-undecanoyl-ACPmalonyl-[acyl-carrier-protein] C-acyltransferase (decarboxylating) | 10-methyl-undecanoyl-ACP + H+ + Malonyl-[acyl-carrier protein] -> 12-methyl-3-oxo-tridecanoyl-ACP + acyl carrier protein + CO2 | cytosol | 2.3.1.41 | CJE102_RS08580 and (CJE102_RS00275 or CJE102_RS02655) | -
12-methyl-3-oxo-tridecanoyl-ACPNADP+ oxidoreductase | 12-methyl-3-oxo-tridecanoyl-ACP + H+ + NADPH <-> 12-methyl-3-hydroxy-tridecanoyl-ACP + NADP+ | cytosol | 1.1.1.100 | CJE102_RS08615 or CJE102_RS07270 | -
12-methyl-trans-tridec-2-enoyl-ACPNAD+ oxidoreductase (A-specific) | 12-methyl-trans-tridec-2-enoyl-ACP + H+ + NADH -> 12-methyl-tridecanoyl-ACP + NAD+ | cytosol | 1.3.1.9 | CJE102_RS03565 | -
12-methyl-tridecanoyl-ACPmalonyl-[acyl-carrier-protein] C-acyltransferase (decarboxylating) | 12-methyl-tridecanoyl-ACP + H+ + Malonyl-[acyl-carrier protein] -> 14-methyl-3-oxo-pentadecanoyl-ACP + acyl carrier protein + CO2 | cytosol | 2.3.1.41 | CJE102_RS08580 and (CJE102_RS02655 or CJE102_RS00275) | -
14-methyl-3-oxo-pentadecanoyl-ACPNADP+ oxidoreductase | 14-methyl-3-oxo-pentadecanoyl-ACP + H+ + NADPH <-> 14-methyl-3-hydroxy-pentadecanoyl-ACP + NADP+ | cytosol | 1.1.1.100 | CJE102_RS07270 or CJE102_RS08615 | -
14-methyl-trans-pentadec-2-enoyl-ACPNAD+ oxidoreductase (A-specific) | 14-methyl-trans-pentadec-2-enoyl-ACP + H+ + NADH -> 14-methyl-pentadecanoyl-ACP + NAD+ | cytosol | 1.3.1.9 | CJE102_RS03565 | -
enoyl-[acyl-carrier-protein] reductase (NADH) (n-C16:0) | H+ + NADH + trans-Hexadec-2-enoyl-[acyl-carrier protein] -> NAD+ + Palmitoyl-ACP (n-C16:0ACP) | cytosol | 1.3.1.9 | CJE102_RS03565 | -
3-oxoacyl-[acyl-carrier-protein] synthase (n-C18:0) | H+ + Malonyl-[acyl-carrier protein] + Palmitoyl-ACP (n-C16:0ACP) -> 3-Oxooctadecanoyl-[acyl-carrier protein] + acyl carrier protein + CO2 | cytosol | 2.3.1.41 | (CJE102_RS02655 or CJE102_RS00275) and CJE102_RS08580 | -
3-oxoacyl-[acyl-carrier-protein] reductase (n-C18:0) | 3-Oxooctadecanoyl-[acyl-carrier protein] + H+ + NADPH <-> (R)-3-Hydroxyoctadecanoyl-[acyl-carrier protein] + NADP+ | cytosol | 1.1.1.100 | CJE102_RS07270 or CJE102_RS08615 | -
enoyl-[acyl-carrier-protein] reductase (NADH) (n-C18:0) | H+ + NADH + trans-octadec-2-enoyl-[acyl-carrier protein] -> NAD+ + Octadecanoyl-ACP (n-C18:0ACP) | cytosol | 1.3.1.9 | CJE102_RS03565 | -
4-methyl-trans-pent-2-enoyl-ACPNAD+ oxidoreductase (A-specific) | 4-methyl-trans-pent-2-enoyl-ACP + H+ + NADH -> 4-methyl-pentanoyl-ACP + NAD+ | cytosol | 1.3.1.9 | CJE102_RS03565 | -
4-methyl-pentanoyl-ACPmalonyl-[acyl-carrier-protein] C-acyltransferase (decarboxylating) | 4-methyl-pentanoyl-ACP + H+ + Malonyl-[acyl-carrier protein] -> 6-methyl-3-oxo-heptanoyl-ACP + acyl carrier protein + CO2 | cytosol | 2.3.1.41 | (CJE102_RS00275 or CJE102_RS02655) and CJE102_RS08580 | -
6-methyl-3-oxo-heptanoyl-ACPNADP+ oxidoreductase | 6-methyl-3-oxo-heptanoyl-ACP + H+ + NADPH <-> 6-methyl-3-hydroxy-heptanoyl-ACP + NADP+ | cytosol | 1.1.1.100 | CJE102_RS07270 or CJE102_RS08615 | -
6-methyl-trans-hept-2-enoyl-ACPNAD+ oxidoreductase (A-specific) | 6-methyl-trans-hept-2-enoyl-ACP + H+ + NADH -> 6-methyl-heptanoyl-ACP + NAD+ | cytosol | 1.3.1.9 | CJE102_RS03565 | -
6-methyl-heptanoyl-ACPmalonyl-[acyl-carrier-protein] C-acyltransferase (decarboxylating) | 6-methyl-heptanoyl-ACP + H+ + Malonyl-[acyl-carrier protein] -> 8-methyl-3-oxo-nonanoyl-ACP + acyl carrier protein + CO2 | cytosol | 2.3.1.41 | (CJE102_RS02655 or CJE102_RS00275) and CJE102_RS08580 | -
8-methyl-3-oxo-nonanoyl-ACPNADP+ oxidoreductase | 8-methyl-3-oxo-nonanoyl-ACP + H+ + NADPH <-> 8-methyl-3-hydroxy-nonanoyl-ACP + NADP+ | cytosol | 1.1.1.100 | CJE102_RS07270 or CJE102_RS08615 | -
8-methyl-trans-non-2-enoyl-ACPNAD+ oxidoreductase (A-specific) | 8-methyl-trans-non-2-enoyl-ACP + H+ + NADH -> 8-methyl-nonanoyl-ACP + NAD+ | cytosol | 1.3.1.9 | CJE102_RS03565 | -
8-methyl-nonanoyl-ACPmalonyl-[acyl-carrier-protein] C-acyltransferase (decarboxylating) | 8-methyl-nonanoyl-ACP + H+ + Malonyl-[acyl-carrier protein] -> 10-methyl-3-oxo-undecanoyl-ACP + acyl carrier protein + CO2 | cytosol | 2.3.1.41 | CJE102_RS08580 and (CJE102_RS00275 or CJE102_RS02655) | -
10-methyl-3-oxo-undecanoyl-ACPNADP+ oxidoreductase | 10-methyl-3-oxo-undecanoyl-ACP + H+ + NADPH <-> 10-methyl-3-hydroxy-undecanoyl-ACP + NADP+ | cytosol | 1.1.1.100 | CJE102_RS08615 or CJE102_RS07270 | -
Fatty-Acid- Coenzyme A Ligase (Tetradecanoate) | ATP + CoA + tetradecanoate (n-C14:0) -> AMP + Diphosphate + Tetradecanoyl-CoA (n-C14:0CoA) | cytosol | 6.2.1.3 | - | -
3-hydroxyacyl-CoA dehydrogenase (acetoacetyl-CoA) | Acetoacetyl-CoA + H+ + NADH <-> (S)-3-hydroxybutanoyl-CoA(4-) + NAD+ | cytosol | 1.1.1.35 | (unknown gene and WP_002858316.1) or WP_002858316.1 | -
3-hydroxyacyl-CoA dehydrogenase (3-oxohexanoyl-CoA) | 3-Oxohexanoyl-CoA + H+ + NADH <-> (S)-3-Hydroxyhexanoyl-CoA + NAD+ | cytosol | 1.1.1.35 | (unknown gene and WP_002858316.1) or WP_002858316.1 | -
3-hydroxyacyl-CoA dehydrogenase (3-oxooctanoyl-CoA) | 3-Oxooctanoyl-CoA + H+ + NADH <-> (S)-3-Hydroxyoctanoyl-CoA + NAD+ | cytosol | 1.1.1.35 | (WP_002858316.1 and unknown gene) or WP_002858316.1 | -
3-hydroxyacyl-CoA dehydrogenase (3-oxodecanoyl-CoA) | 3-Oxodecanoyl-CoA + H+ + NADH <-> (S)-3-Hydroxydecanoyl-CoA + NAD+ | cytosol | 1.1.1.35 | (unknown gene and WP_002858316.1) or WP_002858316.1 | -
3-hydroxyacyl-CoA dehydrogenase (3-oxododecanoyl-CoA) | 3-Oxododecanoyl-CoA + H+ + NADH <-> (S)-3-Hydroxydodecanoyl-CoA + NAD+ | cytosol | 1.1.1.35 | (unknown gene and WP_002858316.1) or WP_002858316.1 | -
3-hydroxyacyl-CoA dehydrogenase (3-oxotetradecanoyl-CoA) | 3-Oxotetradecanoyl-CoA + H+ + NADH <-> (S)-3-Hydroxytetradecanoyl-CoA + NAD+ | cytosol | 1.1.1.35 | (WP_002858316.1 and unknown gene) or WP_002858316.1 | -
3-hydroxyacyl-CoA dehydrogenase (3-oxohexadecanoyl-CoA) | 3-oxopalmitoyl-CoA(4-) + H+ + NADH <-> (S)-3-Hydroxyhexadecanoyl-CoA + NAD+ | cytosol | 1.1.1.35 | (WP_002858316.1 and unknown gene) or WP_002858316.1 | -
3-hydroxyacyl-CoA dehydrogenase (2-Methylacetoacetyl-CoA) | (2S,3S)-3-hydroxy-2-methylbutanoyl-CoA(4-) + NAD+ <-> 2-methylacetoacetyl-CoA(4-) + H+ + NADH | cytosol | 1.1.1.35 | (WP_002858316.1 and unknown gene) or WP_002858316.1 | -
3-hydroxyadipyl-CoA dehydrogenase (NADH) | (3S)-3-Hydroxyadipyl-CoA + NAD+ -> H+ + NADH + 3-Oxoadipyl-CoA | cytosol | 1.1.1.35 | (WP_002858316.1 and unknown gene) or WP_002858316.1 | -
beta-ketoacyl-ACP synthase | Acetyl-ACP + H+ + Malonyl-[acyl-carrier protein] -> acyl carrier protein + Acetoacetyl-ACP + CO2 | cytosol | 2.3.1.41 | (CJE102_RS00275 or CJE102_RS02655) and CJE102_RS08580 | -
3-oxoacyl-[acyl-carrier-protein] reductase (n-C4:0) | Acetoacetyl-ACP + H+ + NADPH <-> (3R)-3-Hydroxyacyl-[acyl-carrier protein] + NADP+ | cytosol | 1.1.1.100 | (CJE102_RS08615 or CJE102_RS07270) or WP_002859879.1 | -
3-hydroxyacyl-[acyl-carrier-protein] dehydratase (n-C4:0) | (3R)-3-Hydroxyacyl-[acyl-carrier protein] -> But-2-enoyl-[acyl-carrier protein] + H2O | cytosol | 4.2.1.59 | - | -
enoyl-[acyl-carrier-protein] reductase (NADH) (n-C4:0) | But-2-enoyl-[acyl-carrier protein] + H+ + NADH -> Butyryl-ACP (n-C4:0ACP) + NAD+ | cytosol | 1.3.1.9 | CJE102_RS03565 | -
3-oxoacyl-[acyl-carrier-protein] synthase (n-C6:0) | Butyryl-ACP (n-C4:0ACP) + H+ + Malonyl-[acyl-carrier protein] -> 3-Oxohexanoyl-[acyl-carrier protein] + acyl carrier protein + CO2 | cytosol | 2.3.1.41 | (CJE102_RS00275 or CJE102_RS02655) and CJE102_RS08580 | -
3-oxoacyl-[acyl-carrier-protein] reductase (n-C6:0) | 3-Oxohexanoyl-[acyl-carrier protein] + H+ + NADPH <-> (R)-3-Hydroxyhexanoyl-[acyl-carrier protein] + NADP+ | cytosol | 1.1.1.100 | (CJE102_RS07270 or CJE102_RS08615) or WP_002859879.1 | -
3-hydroxyacyl-[acyl-carrier-protein] dehydratase (n-C6:0) | (R)-3-Hydroxyhexanoyl-[acyl-carrier protein] -> H2O + trans-Hex-2-enoyl-[acyl-carrier protein] | cytosol | 4.2.1.59 | - | -
enoyl-[acyl-carrier-protein] reductase (NADH) (n-C6:0) | H+ + NADH + trans-Hex-2-enoyl-[acyl-carrier protein] -> Hexanoyl-ACP (n-C6:0ACP) + NAD+ | cytosol | 1.3.1.9 | CJE102_RS03565 | -
3-oxoacyl-[acyl-carrier-protein] synthase (n-C8:0) | H+ + Hexanoyl-ACP (n-C6:0ACP) + Malonyl-[acyl-carrier protein] -> 3-Oxooctanoyl-[acyl-carrier protein] + acyl carrier protein + CO2 | cytosol | 2.3.1.41 | CJE102_RS08580 and (CJE102_RS00275 or CJE102_RS02655) | -
3-oxoacyl-[acyl-carrier-protein] reductase (n-C8:0) | 3-Oxooctanoyl-[acyl-carrier protein] + H+ + NADPH <-> (R)-3-Hydroxyoctanoyl-[acyl-carrier protein] + NADP+ | cytosol | 1.1.1.100 | (CJE102_RS07270 or CJE102_RS08615) or WP_002859879.1 | -
3-hydroxyacyl-[acyl-carrier-protein] dehydratase (n-C8:0) | (R)-3-Hydroxyoctanoyl-[acyl-carrier protein] -> H2O + trans-Oct-2-enoyl-[acyl-carrier protein] | cytosol | 4.2.1.59 | - | -
enoyl-[acyl-carrier-protein] reductase (NADH) (n-C8:0) | H+ + NADH + trans-Oct-2-enoyl-[acyl-carrier protein] -> NAD+ + Octanoyl-ACP (n-C8:0ACP) | cytosol | 1.3.1.9 | CJE102_RS03565 | -
3-oxoacyl-[acyl-carrier-protein] synthase (n-C10:0) | H+ + Malonyl-[acyl-carrier protein] + Octanoyl-ACP (n-C8:0ACP) -> 3-Oxodecanoyl-[acyl-carrier protein] + acyl carrier protein + CO2 | cytosol | 2.3.1.41 | (CJE102_RS00275 or CJE102_RS02655) and CJE102_RS08580 | -
3-oxoacyl-[acyl-carrier-protein] reductase (n-C10:0) | 3-Oxodecanoyl-[acyl-carrier protein] + H+ + NADPH <-> (R)-3-Hydroxydecanoyl-[acyl-carrier protein] + NADP+ | cytosol | 1.1.1.100 | (CJE102_RS08615 or CJE102_RS07270) or WP_002859879.1 | -
3-hydroxyacyl-[acyl-carrier-protein] dehydratase (n-C10:0) | (R)-3-Hydroxydecanoyl-[acyl-carrier protein] -> H2O + trans-Dec-2-enoyl-[acyl-carrier protein] | cytosol | 4.2.1.59 | - | -
enoyl-[acyl-carrier-protein] reductase (NADH) (n-C10:0) | H+ + NADH + trans-Dec-2-enoyl-[acyl-carrier protein] -> Decanoyl-ACP (n-C10:0ACP) + NAD+ | cytosol | 1.3.1.9 | CJE102_RS03565 | -
3-oxoacyl-[acyl-carrier-protein] synthase (n-C12:0) | Decanoyl-ACP (n-C10:0ACP) + H+ + Malonyl-[acyl-carrier protein] -> 3-Oxododecanoyl-[acyl-carrier protein] + acyl carrier protein + CO2 | cytosol | 2.3.1.41 | CJE102_RS08580 and (CJE102_RS02655 or CJE102_RS00275) | -
3-oxoacyl-[acyl-carrier-protein] reductase (n-C12:0) | 3-Oxododecanoyl-[acyl-carrier protein] + H+ + NADPH <-> (R)-3-Hydroxydodecanoyl-[acyl-carrier protein] + NADP+ | cytosol | 1.1.1.100 | (CJE102_RS07270 or CJE102_RS08615) or WP_002859879.1 | -
3-hydroxyacyl-[acyl-carrier-protein] dehydratase (n-C12:0) | (R)-3-Hydroxydodecanoyl-[acyl-carrier protein] -> H2O + trans-Dodec-2-enoyl-[acyl-carrier protein] | cytosol | 4.2.1.59 | - | -
enoyl-[acyl-carrier-protein] reductase (NADH) (n-C12:0) | H+ + NADH + trans-Dodec-2-enoyl-[acyl-carrier protein] -> Dodecanoyl-ACP (n-C12:0ACP) + NAD+ | cytosol | 1.3.1.9 | CJE102_RS03565 | -
Fatty acid biosynthesis (n-C18:0) | Acetoacetyl-ACP + 23 H+ + 7 Malonyl-[acyl-carrier protein] + 16 NADPH -> 7 acyl carrier protein + 7 CO2 + 8 H2O + 16 NADP+ + Octadecanoyl-ACP (n-C18:0ACP) | cytosol | - | - | -
Fatty Acid Synthase Polyunsaturated Fatty Acid Biosynthesis | 3-Oxostearoyl-ACP + H+ + NADPH -> 3-Hydroxystearoyl-ACP + NADP+ | cytosol | 2.3.1.85 | WP_002859879.1 | -

Genes: CJE102_RS08615, CJE102_RS07270, WP_002859879.1, CJE102_RS00275, CJE102_RS02655, CJE102_RS08580, CJE102_RS03565, WP_002858316.1